Purine synthesis in Staphylococcus aureus M0602
Subsystem of AGORA2 Staphylococcus aureus M0602, a genome-scale metabolic model of Staphylococcus aureus M0602, version 2.01. It holds 11 reactions and 12 genes.

1. adenylsuccinate lyase (ADSL1r), EC 4.3.2.2
   N6-(1,2-Dicarboxyethyl)-AMP <-> AMP + Fumarate  (cytosol)
   Genes: U31_RS11620
   Rhea 16856; KEGG R01083; MetaNetX MNXR95493

2. adenylosuccinate lyase (ADSL2r), EC 4.3.2.2
   (S)-2-[5-Amino-1-(5-phospho-D-ribosyl)imidazole-4-carboxamido]succinate <-> 5-Amino-1-(5-Phospho-D-ribosyl)imidazole-4-carboxamide + Fumarate  (cytosol)
   Genes: U31_RS11620
   MetaNetX MNXR95494

3. Phosphoribosylaminoimidazolecarboxamide Formyltransferase (AICART), EC 2.1.2.3
   10-Formyltetrahydrofolate + 5-Amino-1-(5-Phospho-D-ribosyl)imidazole-4-carboxamide <-> 5-Formamido-1-(5-phospho-D-ribosyl)imidazole-4-carboxamide + 5,6,7,8-Tetrahydrofolate  (cytosol)
   Genes: 1158689.3.483_12.peg
   Rhea 22195; KEGG R04560; MetaNetX MNXR95639

4. IMP Cyclohydrolase (IMPC), EC 2.1.2.3, 3.5.4.10
   H2O + IMP <-> 5-Formamido-1-(5-phospho-D-ribosyl)imidazole-4-carboxamide  (cytosol)
   Genes: 1158689.3.483_12.peg
   Rhea 18448; KEGG R01127; MetaNetX MNXR100783

5. Glutamine Phosphoribosyldiphosphate Amidotransferase (GLUPRT), EC 2.4.2.14
   L-glutamine + H2O + 5-Phospho-alpha-D-ribose 1-diphosphate -> L-glutamate + Diphosphate + 5-Phospho-beta-D-ribosylamine  (cytosol)
   Genes: 1158689.3.480.peg
   Rhea 14908; KEGG R01072; MetaNetX MNXR100287

6. phosphoribosylglycinamide synthetase (PRAGS), EC 6.3.4.13
   ATP + Glycine + 5-Phospho-beta-D-ribosylamine -> ADP + N1-(5-Phospho-D-ribosyl)glycinamide + H+ + phosphate  (cytosol)
   Genes: 1158689.3.484.peg
   MetaNetX MNXR69784

7. phosphoribosylglycinamide formyltransferase, irreversible (GARFTi), EC 2.1.2.2
   10-Formyltetrahydrofolate + N1-(5-Phospho-D-ribosyl)glycinamide -> N2-Formyl-N1-(5-phospho-D-ribosyl)glycinamide + H+ + 5,6,7,8-Tetrahydrofolate  (cytosol)
   Genes: 1158689.3.482_3.peg
   MetaNetX MNXR2551

8. Phosphoribosylformylglycinamidine Synthase (PRFGS), EC 6.3.5.3
   ATP + N2-Formyl-N1-(5-phospho-D-ribosyl)glycinamide + L-glutamine + H2O -> ADP + 2-(Formamido)-N1-(5-phospho-D-ribosyl)acetamidine + L-glutamate + H+ + phosphate  (cytosol)
   Genes: 1158689.3.477_7.peg or 1158689.3.478_6.peg or 1158689.3.479_5.peg
   MetaNetX MNXR103165

9. phosphoribosylaminoimidazole synthase (PRAIS), EC 6.3.3.1
   ATP + 2-(Formamido)-N1-(5-phospho-D-ribosyl)acetamidine -> ADP + 5-amino-1-(5-phospho-D-ribosyl)imidazole + 2 H+ + phosphate  (cytosol)
   Genes: 1158689.3.481_8.peg
   MetaNetX MNXR103157

10. Phosphoribosylaminoimidazole carboxylase (AIRC4), EC 4.1.1.21
   5-amino-1-(5-phospho-D-ribosyl)imidazole + ATP + Bicarbonate -> 5-amino-1-(5-phospho-D-ribosyl)imidazole-4-carboxylate + ADP + H+ + phosphate  (cytosol)
   Genes: 1158689.3.474_22.peg or 1158689.3.475_15.peg
   MetaNetX MNXR79878

11. phosphoribosylaminoimidazolesuccinocarboxamide synthase (PRASCSi), EC 6.3.2.6
   5-amino-1-(5-phospho-D-ribosyl)imidazole-4-carboxylate + L-aspartate + ATP -> (S)-2-[5-Amino-1-(5-phospho-D-ribosyl)imidazole-4-carboxamido]succinate + ADP + H+ + phosphate  (cytosol)
   Genes: 1158689.3.476_10.peg
   MetaNetX MNXR103158